SRR9222184.asm1 (Gibbons-Lab/2021_microbiome_course_data): Pyrimidine catabolism
Organism: an organism or community that the file does not name
5 reactions and 2 genes.
The model file names no subsystems; reactions are grouped by the subsystem or pathway that their identifiers have in BiGG, VMH, KEGG or MetaCyc, so a group may be only a fragment of its pathway.

reaction | equation | compartment | EC | gene rule | PMID
Dihydropyrimidinase (5,6-dihydrouracil) | 5,6-dihydrouracil + H2O → N-Carbamoyl-beta-alanine + H+ | cytosol | 3.5.2.2 | k79_50_57 | -
Dihydropyrimidinase (dihydrothymine) | 5,6-Dihydrothymine + H2O → 3-Ureidoisobutyrate + H+ | cytosol | 3.5.2.2 | k79_50_57 | -
Beta-ureidopropionase (D-3-amino-isobutanoate forming) | 3-Ureidoisobutyrate + H2O + 2 H+ → D-3-Amino-isobutanoate + CO2 + Ammonium | cytosol | - | - | -
Dihydrouracil dehydrogenase (NADP) | 5,6-dihydrouracil + Nicotinamide adenine dinucleotide phosphate ⇌ H+ + Nicotinamide adenine dinucleotide phosphate - reduced + Uracil | cytosol | 1.3.1.2 | k79_50_61 | -
Dihydrothymin dehydrogenase (NADP) | 5,6-Dihydrothymine + Nicotinamide adenine dinucleotide phosphate ⇌ H+ + Nicotinamide adenine dinucleotide phosphate - reduced + Thymine | cytosol | 1.3.1.2 | k79_50_61 | -

Genes: k79_50_57, k79_50_61